Nucleotide Metabolism in an organism or community that the file does not name
Subsystem of SRR9205841.asm1 (Gibbons-Lab/2021_microbiome_course_data), a genome-scale metabolic model of an organism or community that the file does not name. It holds 51 reactions and 28 genes.
The model file names no subsystems; reactions are grouped by the subsystem or pathway that their identifiers have in BiGG, VMH, KEGG or MetaCyc, so a group may be only a fragment of its pathway.

1. Adenylate kinase (Inorganic triphosphate), EC 2.7.4.3
   AMP + Inorganic triphosphate ⇌ ADP + Diphosphate  (cytosol)
   Genes: k141_218_58 or k141_25_92 or k141_532_290

2. Adenylate kinase (Inorganic triphosphate)
   AMP + Inorganic triphosphate ⇌ ADP + Diphosphate  (cytosol)
   Genes: k141_25_92

3. ADPribose diphosphatase
   ADPribose + H2O → AMP + Alpha-D-Ribose 5-phosphate + 2 H+  (cytosol)
   Genes: k141_223_50

4. NCAIR synthetase and NCAIR mutase
   5-amino-1-(5-phospho-D-ribosyl)imidazole + ATP + Bicarbonate → 5-amino-1-(5-phospho-D-ribosyl)imidazole-4-carboxylate + ADP + H+ + Phosphate  (cytosol)
   Genes: k141_532_325 and k141_554_59

5. ATP pyridoxal 5'-phosphotransferase
   ATP + Pyridoxamine → ADP + Pyridoxamine 5'-phosphate + H+  (cytosol)
   Genes: k141_424_146

6. Carbamate kinase
   ATP + CO2 + Ammonium → ADP + Carbamoyl phosphate + 2 H+  (cytosol)
   Genes: k141_91_152

7. Aspartate carbamoyltransferase
   L-Aspartate + Carbamoyl phosphate → N-Carbamoyl-L-aspartate + H+ + Phosphate  (cytosol)
   Genes: k141_189_37

8. DTTP cytidine 5'-phosphotransferase
   Cytidine + DTTP ⇌ CMP + DTDP + H+  (cytosol)
   Genes: k141_180_10

9. CMP deaminase, EC 3.5.4.12
   CMP + H2O + H+ → Ammonium + UMP  (cytosol)
   Genes: k141_272_38 or k141_310_96

10. CTP synthase  NH3, EC 6.3.4.2
   ATP + Ammonium + UTP → ADP + CTP + 2 H+ + Phosphate  (cytosol)
   Genes: k141_450_181 or k141_486_123

11. Cytidine kinase (ATP)
   ATP + Cytidine → ADP + CMP + H+  (cytosol)
   Genes: k141_180_10

12. Cytidine kinase (GTP)
   Cytidine + GTP → CMP + GDP + H+  (cytosol)
   Genes: k141_180_10

13. Cytidylate kinase (dCMP,dGTP)
   Cytidine + DGTP ⇌ CMP + DGDP + H+  (cytosol)
   Genes: k141_180_10

14. DATP cytidine 5'-phosphotransferase
   Cytidine + DATP → CMP + DADP + H+  (cytosol)
   Genes: k141_180_10

15. DATP uridine 5'-phosphotransferase
   DATP + Uridine → DADP + UMP + H+  (cytosol)
   Genes: k141_180_10

16. DCTP cytidine 5'-phosphotransferase
   Cytidine + DCTP → CMP + DCDP + H+  (cytosol)
   Genes: k141_180_10

17. DGTP uridine 5'-phosphotransferase
   DGTP + Uridine → DGDP + UMP + H+  (cytosol)
   Genes: k141_180_10

18. Dihydoorotic acid dehydrogenase NAD
   (S)-Dihydroorotate + NAD+ → H+ + NADH + Orotate  (cytosol)
   Genes: k141_85_40 or (k141_424_7 and k141_424_8)

19. Deoxyribokinase
   ATP + Deoxyribose → 2-Deoxy-D-ribose 5-phosphate + ADP + H+  (cytosol)
   Genes: k141_13_380

20. DTTP uridine 5'-phosphotransferase
   DTTP + Uridine → DTDP + UMP + H+  (cytosol)
   Genes: k141_180_10

21. DUTP cytidine 5'-phosphotransferase
   Cytidine + DUTP → CMP + DUDP + H+  (cytosol)
   Genes: k141_180_10

22. DUTP diphosphatase
   DUTP + H2O → DUMP + Diphosphate + H+  (cytosol)
   Genes: k141_105_9

23. 5'-nucleotidase (dUMP)
   DUMP + H2O → Deoxyuridine + Phosphate  (cytosol)
   Genes: k141_397_63 or k141_541_21

24. Deoxyuridine kinase (ATP:Deoxyuridine)
   ATP + Deoxyuridine → ADP + DUMP + H+  (cytosol)
   Genes: k141_397_63

25. Deoxyuridine phosphorylase
   Deoxyuridine + Phosphate ⇌ 2-Deoxy-D-ribose 1-phosphate + Uracil  (cytosol)
   Genes: k141_551_13 or k141_551_15

26. Purine-nucleoside phosphorylase (Deoxyadenosine)
   Deoxyadenosine + Phosphate ⇌ 2-Deoxy-D-ribose 1-phosphate + Adenine  (cytosol)
   Genes: k141_551_15

27. Purine-nucleoside phosphorylase (Deoxyguanosine)
   Deoxyguanosine + Phosphate ⇌ 2-Deoxy-D-ribose 1-phosphate + Guanine  (cytosol)
   Genes: k141_551_15

28. Purine-nucleoside phosphorylase (Deoxyinosine)
   Deoxyinosine + Phosphate ⇌ 2-Deoxy-D-ribose 1-phosphate + Hypoxanthine  (cytosol)
   Genes: k141_551_15

29. Purine-nucleoside phosphorylase (Inosine)
   Inosine + Phosphate ⇌ Hypoxanthine + Alpha-D-Ribose 1-phosphate  (cytosol)
   Genes: k141_551_15

30. Purine-nucleoside phosphorylase (Adenosine)
   Adenosine + Phosphate ⇌ Adenine + Alpha-D-Ribose 1-phosphate  (cytosol)
   Genes: k141_551_15

31. Purine-nucleoside phosphorylase (Xanthosine)
   Phosphate + Xanthosine ⇌ Alpha-D-Ribose 1-phosphate + Xanthine  (cytosol)
   Genes: k141_551_15

32. Pyrimidine-nucleoside phosphorylase (cytosine)
   Cytidine + Phosphate ⇌ Cytosine + Alpha-D-Ribose 1-phosphate  (cytosol)
   Genes: k141_551_13

33. DUTP uridine 5'-phosphotransferase
   DUTP + Uridine → DUDP + UMP + H+  (cytosol)
   Genes: k141_180_10

34. Glutamyl-tRNA synthetase
   ATP + L-Glutamate + TRNA (Glu) → AMP + L-Glutamyl-tRNA(Glu) + Diphosphate  (cytosol)
   Genes: k141_222_43

35. 5-Methylcytosine aminohydrolase, EC 3.5.4.1
   5-Methylcytosine + H2O + H+ → Ammonium + Thymine  (cytosol)
   Genes: k141_213_122 or k141_38_9

36. Nucleoside triphosphate pyrophosphorylase (ditp)
   DITP(4-) + H2O → DIMP C10H12N4O7P + Diphosphate + H+  (cytosol)
   Genes: k141_91_77

37. Nucleoside triphosphate pyrophosphorylase (xtp)
   H2O + XTP → Diphosphate + Xanthosine 5'-phosphate + H+  (cytosol)
   Genes: k141_91_77

38. Nucleoside triphosphate pyrophosphorylase (dgtp)
   DGTP + H2O → DGMP + Diphosphate + H+  (cytosol)
   Genes: k141_91_77

39. Nucleoside triphosphate pyrophosphorylase (gtp)
   GTP + H2O → GMP + Diphosphate + H+  (cytosol)
   Genes: k141_91_77

40. Nucleoside triphosphate pyrophosphorylase (utp)
   H2O + UTP → Diphosphate + UMP + H+  (cytosol)
   Genes: k141_91_77

41. Nucleoside triphosphate pyrophosphorylase (itp)
   H2O + ITP → IMP + Diphosphate + H+  (cytosol)
   Genes: k141_91_77

42. Purine-nucleoside phosphorylase (Guanosine)
   Guanosine + Phosphate → Guanine + Alpha-D-Ribose 1-phosphate  (cytosol)
   Genes: k141_551_15

43. Pyrimidine-nucleoside phosphorylase (uracil)
   Phosphate + Uridine → Alpha-D-Ribose 1-phosphate + Uracil  (cytosol)
   Genes: k141_551_13

44. Thymidine kinase (ATP:thymidine)
   ATP + Thymidine → ADP + DTMP + H+  (cytosol)
   Genes: k141_397_63

45. UTP cytidine 5'-phosphotransferase
   Cytidine + UTP → CMP + UDP + H+  (cytosol)
   Genes: k141_180_10

46. DCTP uridine 5'-phosphotransferase
   DCTP + Uridine → DCDP + UMP + H+  (cytosol)
   Genes: k141_180_10

47. UTP uridine 5'-phosphotransferase
   Uridine + UTP → UDP + UMP + H+  (cytosol)
   Genes: k141_180_10

48. Uridine kinase (ATP:Uridine)
   ATP + Uridine → ADP + UMP + H+  (cytosol)
   Genes: k141_180_10

49. Uridine kinase (GTP:Uridine)
   GTP + Uridine → GDP + UMP + H+  (cytosol)
   Genes: k141_180_10

50. Uridine kinase (ITP:Uridine)
   ITP + Uridine → IDP + UMP + H+  (cytosol)
   Genes: k141_180_10

51. ITP cytidine 5'-phosphotransferase
   Cytidine + ITP → CMP + IDP + H+  (cytosol)
   Genes: k141_504_122

Genes: k141_218_58, k141_25_92, k141_532_290, k141_223_50, k141_532_325, k141_554_59, k141_189_37, k141_424_146, k141_91_152, k141_180_10, k141_272_38, k141_310_96, k141_450_181, k141_486_123, k141_85_40, k141_424_7, k141_424_8, k141_13_380, k141_397_63, k141_551_13, k141_551_15, k141_105_9, k141_222_43, k141_213_122, k141_38_9, k141_541_21, k141_91_77, k141_504_122